One subsystem of Agrobacterium tumefaciens str. C58 SEED model (ModelSEED/ProjectNotebooks), a genome-scale metabolic model of Agrobacterium fabrum str. C58: 9 reactions and 9 genes.

1. N2-Acetyl-L-ornithine:2-oxoglutarate aminotransferase, EC 2.6.1.11
   2-Oxoglutarate + N-Acetylornithine <-> L-Glutamate + 2-Acetamido-5-oxopentanoate  (cytosol)
   Genes: peg.1262

2. Acetyl-CoA:L-glutamate N-acetyltransferase, EC 2.3.1.1
   Acetyl-CoA + L-Glutamate -> CoA + H+ + N-Acetyl-L-glutamate  (cytosol)
   Genes: peg.3969

3. N2-Acetyl-L-ornithine:L-glutamate N-acetyltransferase, EC 2.3.1.35
   L-Glutamate + N-Acetylornithine <-> Ornithine + N-Acetyl-L-glutamate  (cytosol)
   Genes: peg.3969

4. Carbamoyl-phosphate:L-ornithine carbamoyltransferase, EC 2.1.3.3
   Ornithine + Carbamoylphosphate -> Phosphate + 2 H+ + Citrulline  (cytosol)
   Genes: peg.1263

5. L-Citrulline:L-aspartate ligase (AMP-forming), EC 6.3.4.5
   ATP + L-Aspartate + Citrulline <-> PPi + AMP + L-Argininosuccinate  (cytosol)
   Genes: peg.1897

6. N-(L-Argininosuccinate) arginie-lyase, EC 4.3.2.1
   L-Argininosuccinate <-> L-Arginine + Fumarate  (cytosol)
   Genes: peg.4171

7. N2-Acetyl-L-ornithine amidohydrolase, EC 3.5.1.14
   H2O + N-Acetylornithine <-> Acetate + Ornithine  (cytosol)
   Genes: peg.3679

8. ATP:N-acetyl-L-glutamate 5-phosphotransferase, EC 2.7.2.8
   ATP + H+ + N-Acetyl-L-glutamate <-> ADP + n-acetylglutamyl-phosphate  (cytosol)
   Genes: peg.2075 or peg.833

9. N-Acetyl-L-glutamate-5-semialdehyde:NADP+ 5-oxidoreductase, EC 1.2.1.38
   NADPH + n-acetylglutamyl-phosphate -> NADP + Phosphate + 2-Acetamido-5-oxopentanoate  (cytosol)
   Genes: peg.689

Genes: peg.4171, peg.1262, peg.3969, peg.689, peg.1897, peg.1263, peg.3679, peg.2075, peg.833

Subsystem: Arginine Biosynthesis